2015_08_06_model (marichards/methanococcus): Histidine Biosynthesis
Organism: an organism or community that the file does not name
10 reactions and 12 genes.

- 2-Oxoglutarate + L-histidinol-phosphate <=> L-Glutamate + imidazole_acetol-phosphate in the cytosol. 5-Amino-2-oxopentanoate:2-oxoglutarate aminotransferase (EC 2.6.1.9), encoded by mmp1216 and mmp1527.
- ATP + PRPP => PPi + Phosphoribosyl-ATP in the cytosol. 1-(5-Phospho-D-ribosyl)-ATP:pyrophosphate phosphoribosyl-transferase (EC 2.4.2.17), encoded by mmp0947.
- H2O + Phosphoribosyl-ATP => PPi + Phosphoribosyl-AMP in the cytosol. Phosphoribosyl-ATP pyrophosphohydrolase (EC 3.6.1.31), encoded by mmp0280 and mmp0051.
- H2O + Phosphoribosyl-AMP <=> phosphoribosylformiminoaicar-phosphate in the cytosol. 1-(5-phospho-D-ribosyl)-AMP 1,6-hydrolase (EC 3.5.4.19), encoded by mmp0280 and mmp0051.
- phosphoribosylformiminoaicar-phosphate <=> phosphoribulosylformimino-AICAR-phosphate in the cytosol. N-(5'-Phospho-D-ribosylformimino)-5-amino-1- (EC 5.3.1.16), encoded by mmp0417.
- L-Glutamine + phosphoribulosylformimino-AICAR-phosphate => H + L-Glutamate + AICAR + D-erythro-imidazol-glycerol-phosphate in the cytosol. Imidazole-glycerol-3-phosphate synthase (EC 2.4.2.-, 4.1.3.-, 4.3.2.10), encoded by (mmp0256 or mmp1082) and (mmp1722 or mmp1083).
- D-erythro-imidazol-glycerol-phosphate => H2O + imidazole_acetol-phosphate in the cytosol. D-erythro-1-(Imidazol-4-yl)glycerol 3-phosphate hydro-lyase (EC 4.2.1.19), encoded by mmp0548.
- H2O + L-histidinol-phosphate => H + Phosphate + L-Histidinol in the cytosol. L-Histidinol-phosphate phosphohydrolase (EC 3.1.3.15), encoded by mmp0548.
- NAD + L-Histidinol <=> H + NADH + L-Histidinal in the cytosol. L-Histidinol:NAD+ oxidoreductase (EC 1.1.1.23), encoded by mmp0968.
- H2O + NAD + L-Histidinal => 2 H + NADH + L-Histidine in the cytosol. L-Histidinal:NAD+ oxidoreductase (EC 1.1.1.23), encoded by mmp0968.

Genes: mmp0280, mmp0051, mmp0417, mmp1216, mmp1527, mmp0968, mmp0548, mmp0947, mmp0256, mmp1082, mmp1722, mmp1083